Path2Models BMID000000140530: Geraniol degradation
Organism: Bacillus licheniformis (strain DSM 13 / ATCC 14580)
5 reactions and 7 genes.
The model assigns no subsystems; reactions are grouped by the KEGG pathway of their KEGG reaction, so a group may be only a fragment of its pathway. Arrows are two-way because the pipeline did not curate directions.

- CoA + 5-methyl-3-oxo-4-hexenoyl-CoA <-> acetyl-CoA(4-) + 3-methylbut-2-enoyl-CoA in the intracellular. 3-methylcrotonyl-CoA:acetyl-CoA C-acyltransferase (EC 2.3.1.16), encoded by BL02179.
- CoA + 7-methyl-3-oxooct-6-enoyl-CoA OK <-> acetyl-CoA(4-) + 5-methylhex-4-enoyl-CoA in the intracellular. 7-methyl-3-oxo-6-octenoyl-CoA:acetyl-CoA C-acyltransferase (EC 2.3.1.-, 2.3.1.16), encoded by BL02179.
- FADH2 + (2E)-5-methylhexa-2,4-dienoyl-CoA <-> 5-methylhex-4-enoyl-CoA + FAD in the intracellular. R08092 (EC 1.3.99.-), encoded by BL00291 or BL03927 or BL03928.
- H2O + cis-geranoyl-CoA(4-) <-> H(+) + CoA + geranate in the intracellular. R08097 (EC 2.8.3.-), encoded by BL01426 or BL01427.
- 4 H(+) + acetate + 7-methyl-3-oxooct-6-enoyl-CoA OK <-> 4 H(+) + 3-hydroxy-3-(4-methylpent-3-en-1-yl)glutaryl-CoA(5-) in the intracellular. 3-hydroxy-3-(4-methylpent-3-en-1-yl)glutaryl-CoA acetate-lyase (7-methyl-3-oxooct-6-enoyl-CoA-forming) (EC 4.1.3.26, 4.1.3.4), encoded by BL01990.

Genes: BL02179, BL00291, BL03927, BL03928, BL01426, BL01427, BL01990